Glycerophospholipid metabolism in an organism or community that the file does not name
Subsystem of iCyc792 (Fxe/biomodels), a genome-scale metabolic model of an organism or community that the file does not name. It holds 5 reactions and 5 genes.
The model file names no subsystems; reactions are grouped by the subsystem or pathway that their identifiers have in BiGG, VMH, KEGG or MetaCyc, so a group may be only a fragment of its pathway.

1. L-2-Lysophosphatidylethanolamine aldehydohydrolase, EC 3.1.1.5
   H2O + L-1-Lysophosphatidylethanolamine ⇌ Carboxylic acid + Glycerophosphoethanolamine  (cytosol)
   Genes: (PCC7424_3691) and (PCC7424_0233)

2. 1-Acyl-sn-glycero-3-phosphocholine acylhydrolase, EC 3.1.1.5
   H2O + 2-Lysolecithin ⇌ H+ + Glycerophosphocholine + Carboxylic acid  (cytosol)
   Genes: (PCC7424_3691) and (PCC7424_0233)

3. sn-Glycero-3-phosphocholine glycerophosphohydrolase, EC 3.1.4.46
   H2O + Glycerophosphocholine → Glycerol-3-phosphate + Choline  (cytosol)
   Genes: PCC7424_5253 or PCC7424_0695

4. sn-Glycerol-3-phosphate:NADP+ 2-oxidoreductase, EC 1.1.1.94
   NADP + Glycerol-3-phosphate ⇌ H+ + NADPH + Glycerone-phosphate  (cytosol)
   Genes: PCC7424_1190

5. sn-Glycero-3-phosphoethanolamine glycerophosphohydrolase, EC 3.1.4.46
   H2O + Glycerophosphoethanolamine → Glycerol-3-phosphate + Aminoethanol  (cytosol)
   Genes: PCC7424_5253 or PCC7424_0695